Sphingoglycolipid metabolism in Saccharomyces cerevisiae S288C (part 1 of 2)
Subsystem of The Consensus Genome-Scale Metabolic Model of Yeast (hongzhonglu/digital_cell_course), a genome-scale metabolic model of Saccharomyces cerevisiae S288C. It holds 170 reactions and 6 genes.

1. IPC synthase (PI (1-16:0, 2-16:1) ceramide-1 (C24)) (r_3428), EC 2.-.-.-
   ceramide-1 (C24) [Golgi] + 1-phosphatidyl-1D-myo-inositol (1-16:0, 2-16:1) [Golgi membrane] -> inositol-P-ceramide A (C24) [Golgi] + diglyceride (1-16:0, 2-16:1) [Golgi membrane]
   Genes: KEI1 and AUR1
   Evidence: PMID 18296751, 9092515

2. MIPC synthase (r_0747), EC 2.-.-.-, 2.4.-.-
   GDP-alpha-D-mannose + inositol-P-ceramide A (C24) -> GDP + H+ + mannosylinositol phosphorylceramide A (C24)  (Golgi)
   Genes: (CSG2 and CSH1) or (CSG2 and SUR1)
   Evidence: PMID 12954640, 18296751
   Note: model.S(604,597) curated (PR #222)

3. inositolphosphotransferase (PI (1-16:0, 2-16:1) MIPC-A (C24)) (r_3348), EC 2.-.-.-
   mannosylinositol phosphorylceramide A (C24) [Golgi] + 1-phosphatidyl-1D-myo-inositol (1-16:0, 2-16:1) [Golgi membrane] -> inositol phosphomannosylinositol phosphoceramide A (C24) [Golgi] + diglyceride (1-16:0, 2-16:1) [Golgi membrane]
   Genes: IPT1
   Evidence: PMID 18296751, 9368028

4. inositolphosphotransferase (PI (1-16:1, 2-16:1) MIPC-A (C24)) (r_3349), EC 2.-.-.-
   mannosylinositol phosphorylceramide A (C24) [Golgi] + 1-phosphatidyl-1D-myo-inositol (1-16:1, 2-16:1) [Golgi membrane] -> inositol phosphomannosylinositol phosphoceramide A (C24) [Golgi] + diglyceride (1-16:1, 2-16:1) [Golgi membrane]
   Genes: IPT1
   Evidence: PMID 18296751, 9368028

5. inositolphosphotransferase (PI (1-18:0, 2-16:1) MIPC-A (C24)) (r_3350), EC 2.-.-.-
   mannosylinositol phosphorylceramide A (C24) [Golgi] + 1-phosphatidyl-1D-myo-inositol (1-18:0, 2-16:1) [Golgi membrane] -> inositol phosphomannosylinositol phosphoceramide A (C24) [Golgi] + diglyceride (1-18:0, 2-16:1) [Golgi membrane]
   Genes: IPT1
   Evidence: PMID 18296751, 9368028

6. inositolphosphotransferase (PI (1-18:1, 2-16:1) MIPC-A (C24)) (r_3351), EC 2.-.-.-
   mannosylinositol phosphorylceramide A (C24) [Golgi] + 1-phosphatidyl-1D-myo-inositol (1-18:1, 2-16:1) [Golgi membrane] -> inositol phosphomannosylinositol phosphoceramide A (C24) [Golgi] + diglyceride (1-18:1, 2-16:1) [Golgi membrane]
   Genes: IPT1
   Evidence: PMID 18296751, 9368028

7. inositolphosphotransferase (PI (1-16:0, 2-18:1) MIPC-A (C24)) (r_3352), EC 2.-.-.-
   mannosylinositol phosphorylceramide A (C24) [Golgi] + 1-phosphatidyl-1D-myo-inositol (1-16:0, 2-18:1) [Golgi membrane] -> inositol phosphomannosylinositol phosphoceramide A (C24) [Golgi] + diglyceride (1-16:0, 2-18:1) [Golgi membrane]
   Genes: IPT1
   Evidence: PMID 18296751, 9368028

8. inositolphosphotransferase (PI (1-16:1, 2-18:1) MIPC-A (C24)) (r_3353), EC 2.-.-.-
   mannosylinositol phosphorylceramide A (C24) [Golgi] + 1-phosphatidyl-1D-myo-inositol (1-16:1, 2-18:1) [Golgi membrane] -> inositol phosphomannosylinositol phosphoceramide A (C24) [Golgi] + diglyceride (1-16:1, 2-18:1) [Golgi membrane]
   Genes: IPT1
   Evidence: PMID 18296751, 9368028

9. inositolphosphotransferase (PI (1-18:0, 2-18:1) MIPC-A (C24)) (r_3354), EC 2.-.-.-
   mannosylinositol phosphorylceramide A (C24) [Golgi] + 1-phosphatidyl-1D-myo-inositol (1-18:0, 2-18:1) [Golgi membrane] -> inositol phosphomannosylinositol phosphoceramide A (C24) [Golgi] + diglyceride (1-18:0, 2-18:1) [Golgi membrane]
   Genes: IPT1
   Evidence: PMID 18296751, 9368028

10. inositolphosphotransferase (PI (1-18:1, 2-18:1) MIPC-A (C24)) (r_3355), EC 2.-.-.-
   mannosylinositol phosphorylceramide A (C24) [Golgi] + 1-phosphatidyl-1D-myo-inositol (1-18:1, 2-18:1) [Golgi membrane] -> inositol phosphomannosylinositol phosphoceramide A (C24) [Golgi] + diglyceride (1-18:1, 2-18:1) [Golgi membrane]
   Genes: IPT1
   Evidence: PMID 18296751, 9368028

11. IPC synthase (PI (1-16:1, 2-16:1) ceramide-1 (C24)) (r_3429), EC 2.-.-.-
   ceramide-1 (C24) [Golgi] + 1-phosphatidyl-1D-myo-inositol (1-16:1, 2-16:1) [Golgi membrane] -> inositol-P-ceramide A (C24) [Golgi] + diglyceride (1-16:1, 2-16:1) [Golgi membrane]
   Genes: KEI1 and AUR1
   Evidence: PMID 18296751, 9092515

12. IPC synthase (PI (1-18:0, 2-16:1) ceramide-1 (C24)) (r_3430), EC 2.-.-.-
   ceramide-1 (C24) [Golgi] + 1-phosphatidyl-1D-myo-inositol (1-18:0, 2-16:1) [Golgi membrane] -> inositol-P-ceramide A (C24) [Golgi] + diglyceride (1-18:0, 2-16:1) [Golgi membrane]
   Genes: KEI1 and AUR1
   Evidence: PMID 18296751, 9092515

13. IPC synthase (PI (1-18:1, 2-16:1) ceramide-1 (C24)) (r_3431), EC 2.-.-.-
   ceramide-1 (C24) [Golgi] + 1-phosphatidyl-1D-myo-inositol (1-18:1, 2-16:1) [Golgi membrane] -> inositol-P-ceramide A (C24) [Golgi] + diglyceride (1-18:1, 2-16:1) [Golgi membrane]
   Genes: KEI1 and AUR1
   Evidence: PMID 18296751, 9092515

14. IPC synthase (PI (1-16:0, 2-18:1) ceramide-1 (C24)) (r_3432), EC 2.-.-.-
   ceramide-1 (C24) [Golgi] + 1-phosphatidyl-1D-myo-inositol (1-16:0, 2-18:1) [Golgi membrane] -> inositol-P-ceramide A (C24) [Golgi] + diglyceride (1-16:0, 2-18:1) [Golgi membrane]
   Genes: KEI1 and AUR1
   Evidence: PMID 18296751, 9092515

15. IPC synthase (PI (1-16:1, 2-18:1) ceramide-1 (C24)) (r_3433), EC 2.-.-.-
   ceramide-1 (C24) [Golgi] + 1-phosphatidyl-1D-myo-inositol (1-16:1, 2-18:1) [Golgi membrane] -> inositol-P-ceramide A (C24) [Golgi] + diglyceride (1-16:1, 2-18:1) [Golgi membrane]
   Genes: KEI1 and AUR1
   Evidence: PMID 18296751, 9092515

16. IPC synthase (PI (1-18:0, 2-18:1) ceramide-1 (C24)) (r_3434), EC 2.-.-.-
   ceramide-1 (C24) [Golgi] + 1-phosphatidyl-1D-myo-inositol (1-18:0, 2-18:1) [Golgi membrane] -> inositol-P-ceramide A (C24) [Golgi] + diglyceride (1-18:0, 2-18:1) [Golgi membrane]
   Genes: KEI1 and AUR1
   Evidence: PMID 18296751, 9092515

17. IPC synthase (PI (1-18:1, 2-18:1) ceramide-1 (C24)) (r_3435), EC 2.-.-.-
   ceramide-1 (C24) [Golgi] + 1-phosphatidyl-1D-myo-inositol (1-18:1, 2-18:1) [Golgi membrane] -> inositol-P-ceramide A (C24) [Golgi] + diglyceride (1-18:1, 2-18:1) [Golgi membrane]
   Genes: KEI1 and AUR1
   Evidence: PMID 18296751, 9092515

18. IPC synthase (PI (1-16:0, 2-16:1) ceramide-1 (C26)) (r_3436), EC 2.-.-.-
   ceramide-1 (C26) [Golgi] + 1-phosphatidyl-1D-myo-inositol (1-16:0, 2-16:1) [Golgi membrane] -> inositol-P-ceramide A (C26) [Golgi] + diglyceride (1-16:0, 2-16:1) [Golgi membrane]
   Genes: KEI1 and AUR1
   Evidence: PMID 18296751, 9092515

19. MIPC synthase (r_0748), EC 2.-.-.-, 2.4.-.-
   GDP-alpha-D-mannose + inositol-P-ceramide A (C26) -> GDP + H+ + mannosylinositol phosphorylceramide A (C26)  (Golgi)
   Genes: (CSG2 and CSH1) or (CSG2 and SUR1)
   Evidence: PMID 12954640, 18296751
   Note: model.S(604,598) curated (PR #222)

20. inositolphosphotransferase (PI (1-16:0, 2-16:1) MIPC-A (C26)) (r_3356), EC 2.-.-.-
   mannosylinositol phosphorylceramide A (C26) [Golgi] + 1-phosphatidyl-1D-myo-inositol (1-16:0, 2-16:1) [Golgi membrane] -> inositol phosphomannosylinositol phosphoceramide A (C26) [Golgi] + diglyceride (1-16:0, 2-16:1) [Golgi membrane]
   Genes: IPT1
   Evidence: PMID 18296751, 9368028

21. inositolphosphotransferase (PI (1-16:1, 2-16:1) MIPC-A (C26)) (r_3357), EC 2.-.-.-
   mannosylinositol phosphorylceramide A (C26) [Golgi] + 1-phosphatidyl-1D-myo-inositol (1-16:1, 2-16:1) [Golgi membrane] -> inositol phosphomannosylinositol phosphoceramide A (C26) [Golgi] + diglyceride (1-16:1, 2-16:1) [Golgi membrane]
   Genes: IPT1
   Evidence: PMID 18296751, 9368028

22. inositolphosphotransferase (PI (1-18:0, 2-16:1) MIPC-A (C26)) (r_3358), EC 2.-.-.-
   mannosylinositol phosphorylceramide A (C26) [Golgi] + 1-phosphatidyl-1D-myo-inositol (1-18:0, 2-16:1) [Golgi membrane] -> inositol phosphomannosylinositol phosphoceramide A (C26) [Golgi] + diglyceride (1-18:0, 2-16:1) [Golgi membrane]
   Genes: IPT1
   Evidence: PMID 18296751, 9368028

23. inositolphosphotransferase (PI (1-18:1, 2-16:1) MIPC-A (C26)) (r_3359), EC 2.-.-.-
   mannosylinositol phosphorylceramide A (C26) [Golgi] + 1-phosphatidyl-1D-myo-inositol (1-18:1, 2-16:1) [Golgi membrane] -> inositol phosphomannosylinositol phosphoceramide A (C26) [Golgi] + diglyceride (1-18:1, 2-16:1) [Golgi membrane]
   Genes: IPT1
   Evidence: PMID 18296751, 9368028

24. inositolphosphotransferase (PI (1-16:0, 2-18:1) MIPC-A (C26)) (r_3360), EC 2.-.-.-
   mannosylinositol phosphorylceramide A (C26) [Golgi] + 1-phosphatidyl-1D-myo-inositol (1-16:0, 2-18:1) [Golgi membrane] -> inositol phosphomannosylinositol phosphoceramide A (C26) [Golgi] + diglyceride (1-16:0, 2-18:1) [Golgi membrane]
   Genes: IPT1
   Evidence: PMID 18296751, 9368028

25. inositolphosphotransferase (PI (1-16:1, 2-18:1) MIPC-A (C26)) (r_3361), EC 2.-.-.-
   mannosylinositol phosphorylceramide A (C26) [Golgi] + 1-phosphatidyl-1D-myo-inositol (1-16:1, 2-18:1) [Golgi membrane] -> inositol phosphomannosylinositol phosphoceramide A (C26) [Golgi] + diglyceride (1-16:1, 2-18:1) [Golgi membrane]
   Genes: IPT1
   Evidence: PMID 18296751, 9368028

26. inositolphosphotransferase (PI (1-18:0, 2-18:1) MIPC-A (C26)) (r_3362), EC 2.-.-.-
   mannosylinositol phosphorylceramide A (C26) [Golgi] + 1-phosphatidyl-1D-myo-inositol (1-18:0, 2-18:1) [Golgi membrane] -> inositol phosphomannosylinositol phosphoceramide A (C26) [Golgi] + diglyceride (1-18:0, 2-18:1) [Golgi membrane]
   Genes: IPT1
   Evidence: PMID 18296751, 9368028

27. inositolphosphotransferase (PI (1-18:1, 2-18:1) MIPC-A (C26)) (r_3363), EC 2.-.-.-
   mannosylinositol phosphorylceramide A (C26) [Golgi] + 1-phosphatidyl-1D-myo-inositol (1-18:1, 2-18:1) [Golgi membrane] -> inositol phosphomannosylinositol phosphoceramide A (C26) [Golgi] + diglyceride (1-18:1, 2-18:1) [Golgi membrane]
   Genes: IPT1
   Evidence: PMID 18296751, 9368028

28. IPC synthase (PI (1-16:1, 2-16:1) ceramide-1 (C26)) (r_3437), EC 2.-.-.-
   ceramide-1 (C26) [Golgi] + 1-phosphatidyl-1D-myo-inositol (1-16:1, 2-16:1) [Golgi membrane] -> inositol-P-ceramide A (C26) [Golgi] + diglyceride (1-16:1, 2-16:1) [Golgi membrane]
   Genes: KEI1 and AUR1
   Evidence: PMID 18296751, 9092515

29. IPC synthase (PI (1-18:0, 2-16:1) ceramide-1 (C26)) (r_3438), EC 2.-.-.-
   ceramide-1 (C26) [Golgi] + 1-phosphatidyl-1D-myo-inositol (1-18:0, 2-16:1) [Golgi membrane] -> inositol-P-ceramide A (C26) [Golgi] + diglyceride (1-18:0, 2-16:1) [Golgi membrane]
   Genes: KEI1 and AUR1
   Evidence: PMID 18296751, 9092515

30. IPC synthase (PI (1-18:1, 2-16:1) ceramide-1 (C26)) (r_3439), EC 2.-.-.-
   ceramide-1 (C26) [Golgi] + 1-phosphatidyl-1D-myo-inositol (1-18:1, 2-16:1) [Golgi membrane] -> inositol-P-ceramide A (C26) [Golgi] + diglyceride (1-18:1, 2-16:1) [Golgi membrane]
   Genes: KEI1 and AUR1
   Evidence: PMID 18296751, 9092515

31. IPC synthase (PI (1-16:0, 2-18:1) ceramide-1 (C26)) (r_3440), EC 2.-.-.-
   ceramide-1 (C26) [Golgi] + 1-phosphatidyl-1D-myo-inositol (1-16:0, 2-18:1) [Golgi membrane] -> inositol-P-ceramide A (C26) [Golgi] + diglyceride (1-16:0, 2-18:1) [Golgi membrane]
   Genes: KEI1 and AUR1
   Evidence: PMID 18296751, 9092515

32. IPC synthase (PI (1-16:1, 2-18:1) ceramide-1 (C26)) (r_3441), EC 2.-.-.-
   ceramide-1 (C26) [Golgi] + 1-phosphatidyl-1D-myo-inositol (1-16:1, 2-18:1) [Golgi membrane] -> inositol-P-ceramide A (C26) [Golgi] + diglyceride (1-16:1, 2-18:1) [Golgi membrane]
   Genes: KEI1 and AUR1
   Evidence: PMID 18296751, 9092515

33. IPC synthase (PI (1-18:0, 2-18:1) ceramide-1 (C26)) (r_3442), EC 2.-.-.-
   ceramide-1 (C26) [Golgi] + 1-phosphatidyl-1D-myo-inositol (1-18:0, 2-18:1) [Golgi membrane] -> inositol-P-ceramide A (C26) [Golgi] + diglyceride (1-18:0, 2-18:1) [Golgi membrane]
   Genes: KEI1 and AUR1
   Evidence: PMID 18296751, 9092515

34. IPC synthase (PI (1-18:1, 2-18:1) ceramide-1 (C26)) (r_3443), EC 2.-.-.-
   ceramide-1 (C26) [Golgi] + 1-phosphatidyl-1D-myo-inositol (1-18:1, 2-18:1) [Golgi membrane] -> inositol-P-ceramide A (C26) [Golgi] + diglyceride (1-18:1, 2-18:1) [Golgi membrane]
   Genes: KEI1 and AUR1
   Evidence: PMID 18296751, 9092515

35. IPC synthase (PI (1-16:0, 2-16:1) ceramide-2' (C24)) (r_3444), EC 2.-.-.-
   ceramide-2' (C24) [Golgi] + 1-phosphatidyl-1D-myo-inositol (1-16:0, 2-16:1) [Golgi membrane] -> inositol-P-ceramide B' (C24) [Golgi] + diglyceride (1-16:0, 2-16:1) [Golgi membrane]
   Genes: KEI1 and AUR1
   Evidence: PMID 18296751, 9092515

36. MIPC synthase (r_0749), EC 2.-.-.-, 2.4.-.-
   GDP-alpha-D-mannose + inositol-P-ceramide B' (C24) -> GDP + H+ + mannosylinositol phosphorylceramide B' (C24)  (Golgi)
   Genes: (CSG2 and CSH1) or (CSG2 and SUR1)
   Evidence: PMID 12954640, 18296751
   Note: model.S(604,599) curated (PR #222)

37. inositolphosphotransferase (PI (1-16:0, 2-16:1) MIPC-B' (C24)) (r_3364), EC 2.-.-.-
   mannosylinositol phosphorylceramide B' (C24) [Golgi] + 1-phosphatidyl-1D-myo-inositol (1-16:0, 2-16:1) [Golgi membrane] -> inositol phosphomannosylinositol phosphoceramide B' (C24) [Golgi] + diglyceride (1-16:0, 2-16:1) [Golgi membrane]
   Genes: IPT1
   Evidence: PMID 18296751, 9368028

38. inositolphosphotransferase (PI (1-16:1, 2-16:1) MIPC-B' (C24)) (r_3365), EC 2.-.-.-
   mannosylinositol phosphorylceramide B' (C24) [Golgi] + 1-phosphatidyl-1D-myo-inositol (1-16:1, 2-16:1) [Golgi membrane] -> inositol phosphomannosylinositol phosphoceramide B' (C24) [Golgi] + diglyceride (1-16:1, 2-16:1) [Golgi membrane]
   Genes: IPT1
   Evidence: PMID 18296751, 9368028

39. inositolphosphotransferase (PI (1-18:0, 2-16:1) MIPC-B' (C24)) (r_3366), EC 2.-.-.-
   mannosylinositol phosphorylceramide B' (C24) [Golgi] + 1-phosphatidyl-1D-myo-inositol (1-18:0, 2-16:1) [Golgi membrane] -> inositol phosphomannosylinositol phosphoceramide B' (C24) [Golgi] + diglyceride (1-18:0, 2-16:1) [Golgi membrane]
   Genes: IPT1
   Evidence: PMID 18296751, 9368028

40. inositolphosphotransferase (PI (1-18:1, 2-16:1) MIPC-B' (C24)) (r_3367), EC 2.-.-.-
   mannosylinositol phosphorylceramide B' (C24) [Golgi] + 1-phosphatidyl-1D-myo-inositol (1-18:1, 2-16:1) [Golgi membrane] -> inositol phosphomannosylinositol phosphoceramide B' (C24) [Golgi] + diglyceride (1-18:1, 2-16:1) [Golgi membrane]
   Genes: IPT1
   Evidence: PMID 18296751, 9368028

41. inositolphosphotransferase (PI (1-16:0, 2-18:1) MIPC-B' (C24)) (r_3368), EC 2.-.-.-
   mannosylinositol phosphorylceramide B' (C24) [Golgi] + 1-phosphatidyl-1D-myo-inositol (1-16:0, 2-18:1) [Golgi membrane] -> inositol phosphomannosylinositol phosphoceramide B' (C24) [Golgi] + diglyceride (1-16:0, 2-18:1) [Golgi membrane]
   Genes: IPT1
   Evidence: PMID 18296751, 9368028

42. inositolphosphotransferase (PI (1-16:1, 2-18:1) MIPC-B' (C24)) (r_3369), EC 2.-.-.-
   mannosylinositol phosphorylceramide B' (C24) [Golgi] + 1-phosphatidyl-1D-myo-inositol (1-16:1, 2-18:1) [Golgi membrane] -> inositol phosphomannosylinositol phosphoceramide B' (C24) [Golgi] + diglyceride (1-16:1, 2-18:1) [Golgi membrane]
   Genes: IPT1
   Evidence: PMID 18296751, 9368028

43. inositolphosphotransferase (PI (1-18:0, 2-18:1) MIPC-B' (C24)) (r_3370), EC 2.-.-.-
   mannosylinositol phosphorylceramide B' (C24) [Golgi] + 1-phosphatidyl-1D-myo-inositol (1-18:0, 2-18:1) [Golgi membrane] -> inositol phosphomannosylinositol phosphoceramide B' (C24) [Golgi] + diglyceride (1-18:0, 2-18:1) [Golgi membrane]
   Genes: IPT1
   Evidence: PMID 18296751, 9368028

44. inositolphosphotransferase (PI (1-18:1, 2-18:1) MIPC-B' (C24)) (r_3371), EC 2.-.-.-
   mannosylinositol phosphorylceramide B' (C24) [Golgi] + 1-phosphatidyl-1D-myo-inositol (1-18:1, 2-18:1) [Golgi membrane] -> inositol phosphomannosylinositol phosphoceramide B' (C24) [Golgi] + diglyceride (1-18:1, 2-18:1) [Golgi membrane]
   Genes: IPT1
   Evidence: PMID 18296751, 9368028

45. IPC synthase (PI (1-16:1, 2-16:1) ceramide-2' (C24)) (r_3445), EC 2.-.-.-
   ceramide-2' (C24) [Golgi] + 1-phosphatidyl-1D-myo-inositol (1-16:1, 2-16:1) [Golgi membrane] -> inositol-P-ceramide B' (C24) [Golgi] + diglyceride (1-16:1, 2-16:1) [Golgi membrane]
   Genes: KEI1 and AUR1
   Evidence: PMID 18296751, 9092515

46. IPC synthase (PI (1-18:0, 2-16:1) ceramide-2' (C24)) (r_3446), EC 2.-.-.-
   ceramide-2' (C24) [Golgi] + 1-phosphatidyl-1D-myo-inositol (1-18:0, 2-16:1) [Golgi membrane] -> inositol-P-ceramide B' (C24) [Golgi] + diglyceride (1-18:0, 2-16:1) [Golgi membrane]
   Genes: KEI1 and AUR1
   Evidence: PMID 18296751, 9092515

47. IPC synthase (PI (1-18:1, 2-16:1) ceramide-2' (C24)) (r_3447), EC 2.-.-.-
   ceramide-2' (C24) [Golgi] + 1-phosphatidyl-1D-myo-inositol (1-18:1, 2-16:1) [Golgi membrane] -> inositol-P-ceramide B' (C24) [Golgi] + diglyceride (1-18:1, 2-16:1) [Golgi membrane]
   Genes: KEI1 and AUR1
   Evidence: PMID 18296751, 9092515

48. IPC synthase (PI (1-16:0, 2-18:1) ceramide-2' (C24)) (r_3448), EC 2.-.-.-
   ceramide-2' (C24) [Golgi] + 1-phosphatidyl-1D-myo-inositol (1-16:0, 2-18:1) [Golgi membrane] -> inositol-P-ceramide B' (C24) [Golgi] + diglyceride (1-16:0, 2-18:1) [Golgi membrane]
   Genes: KEI1 and AUR1
   Evidence: PMID 18296751, 9092515

49. IPC synthase (PI (1-16:1, 2-18:1) ceramide-2' (C24)) (r_3449), EC 2.-.-.-
   ceramide-2' (C24) [Golgi] + 1-phosphatidyl-1D-myo-inositol (1-16:1, 2-18:1) [Golgi membrane] -> inositol-P-ceramide B' (C24) [Golgi] + diglyceride (1-16:1, 2-18:1) [Golgi membrane]
   Genes: KEI1 and AUR1
   Evidence: PMID 18296751, 9092515

50. IPC synthase (PI (1-18:0, 2-18:1) ceramide-2' (C24)) (r_3450), EC 2.-.-.-
   ceramide-2' (C24) [Golgi] + 1-phosphatidyl-1D-myo-inositol (1-18:0, 2-18:1) [Golgi membrane] -> inositol-P-ceramide B' (C24) [Golgi] + diglyceride (1-18:0, 2-18:1) [Golgi membrane]
   Genes: KEI1 and AUR1
   Evidence: PMID 18296751, 9092515

51. IPC synthase (PI (1-18:1, 2-18:1) ceramide-2' (C24)) (r_3451), EC 2.-.-.-
   ceramide-2' (C24) [Golgi] + 1-phosphatidyl-1D-myo-inositol (1-18:1, 2-18:1) [Golgi membrane] -> inositol-P-ceramide B' (C24) [Golgi] + diglyceride (1-18:1, 2-18:1) [Golgi membrane]
   Genes: KEI1 and AUR1
   Evidence: PMID 18296751, 9092515

52. IPC synthase (PI (1-16:0, 2-16:1) ceramide-2' (C26)) (r_3452), EC 2.-.-.-
   ceramide-2' (C26) [Golgi] + 1-phosphatidyl-1D-myo-inositol (1-16:0, 2-16:1) [Golgi membrane] -> inositol-P-ceramide B' (C26) [Golgi] + diglyceride (1-16:0, 2-16:1) [Golgi membrane]
   Genes: KEI1 and AUR1
   Evidence: PMID 18296751, 9092515

53. MIPC synthase (r_0750), EC 2.-.-.-, 2.4.-.-
   GDP-alpha-D-mannose + inositol-P-ceramide B' (C26) -> GDP + H+ + mannosylinositol phosphorylceramide B' (C26)  (Golgi)
   Genes: (CSG2 and CSH1) or (CSG2 and SUR1)
   Evidence: PMID 12954640, 18296751
   Note: model.S(604,600) curated (PR #222)

54. inositolphosphotransferase (PI (1-16:0, 2-16:1) MIPC-B' (C26)) (r_3372), EC 2.-.-.-
   mannosylinositol phosphorylceramide B' (C26) [Golgi] + 1-phosphatidyl-1D-myo-inositol (1-16:0, 2-16:1) [Golgi membrane] -> inositol phosphomannosylinositol phosphoceramide B' (C26) [Golgi] + diglyceride (1-16:0, 2-16:1) [Golgi membrane]
   Genes: IPT1
   Evidence: PMID 18296751, 9368028

55. inositolphosphotransferase (PI (1-16:1, 2-16:1) MIPC-B' (C26)) (r_3373), EC 2.-.-.-
   mannosylinositol phosphorylceramide B' (C26) [Golgi] + 1-phosphatidyl-1D-myo-inositol (1-16:1, 2-16:1) [Golgi membrane] -> inositol phosphomannosylinositol phosphoceramide B' (C26) [Golgi] + diglyceride (1-16:1, 2-16:1) [Golgi membrane]
   Genes: IPT1
   Evidence: PMID 18296751, 9368028

56. inositolphosphotransferase (PI (1-18:0, 2-16:1) MIPC-B' (C26)) (r_3374), EC 2.-.-.-
   mannosylinositol phosphorylceramide B' (C26) [Golgi] + 1-phosphatidyl-1D-myo-inositol (1-18:0, 2-16:1) [Golgi membrane] -> inositol phosphomannosylinositol phosphoceramide B' (C26) [Golgi] + diglyceride (1-18:0, 2-16:1) [Golgi membrane]
   Genes: IPT1
   Evidence: PMID 18296751, 9368028

57. inositolphosphotransferase (PI (1-18:1, 2-16:1) MIPC-B' (C26)) (r_3375), EC 2.-.-.-
   mannosylinositol phosphorylceramide B' (C26) [Golgi] + 1-phosphatidyl-1D-myo-inositol (1-18:1, 2-16:1) [Golgi membrane] -> inositol phosphomannosylinositol phosphoceramide B' (C26) [Golgi] + diglyceride (1-18:1, 2-16:1) [Golgi membrane]
   Genes: IPT1
   Evidence: PMID 18296751, 9368028

58. inositolphosphotransferase (PI (1-16:0, 2-18:1) MIPC-B' (C26)) (r_3376), EC 2.-.-.-
   mannosylinositol phosphorylceramide B' (C26) [Golgi] + 1-phosphatidyl-1D-myo-inositol (1-16:0, 2-18:1) [Golgi membrane] -> inositol phosphomannosylinositol phosphoceramide B' (C26) [Golgi] + diglyceride (1-16:0, 2-18:1) [Golgi membrane]
   Genes: IPT1
   Evidence: PMID 18296751, 9368028

59. inositolphosphotransferase (PI (1-16:1, 2-18:1) MIPC-B' (C26)) (r_3377), EC 2.-.-.-
   mannosylinositol phosphorylceramide B' (C26) [Golgi] + 1-phosphatidyl-1D-myo-inositol (1-16:1, 2-18:1) [Golgi membrane] -> inositol phosphomannosylinositol phosphoceramide B' (C26) [Golgi] + diglyceride (1-16:1, 2-18:1) [Golgi membrane]
   Genes: IPT1
   Evidence: PMID 18296751, 9368028

60. inositolphosphotransferase (PI (1-18:0, 2-18:1) MIPC-B' (C26)) (r_3378), EC 2.-.-.-
   mannosylinositol phosphorylceramide B' (C26) [Golgi] + 1-phosphatidyl-1D-myo-inositol (1-18:0, 2-18:1) [Golgi membrane] -> inositol phosphomannosylinositol phosphoceramide B' (C26) [Golgi] + diglyceride (1-18:0, 2-18:1) [Golgi membrane]
   Genes: IPT1
   Evidence: PMID 18296751, 9368028

61. inositolphosphotransferase (PI (1-18:1, 2-18:1) MIPC-B' (C26)) (r_3379), EC 2.-.-.-
   mannosylinositol phosphorylceramide B' (C26) [Golgi] + 1-phosphatidyl-1D-myo-inositol (1-18:1, 2-18:1) [Golgi membrane] -> inositol phosphomannosylinositol phosphoceramide B' (C26) [Golgi] + diglyceride (1-18:1, 2-18:1) [Golgi membrane]
   Genes: IPT1
   Evidence: PMID 18296751, 9368028

62. IPC synthase (PI (1-16:1, 2-16:1) ceramide-2' (C26)) (r_3453), EC 2.-.-.-
   ceramide-2' (C26) [Golgi] + 1-phosphatidyl-1D-myo-inositol (1-16:1, 2-16:1) [Golgi membrane] -> inositol-P-ceramide B' (C26) [Golgi] + diglyceride (1-16:1, 2-16:1) [Golgi membrane]
   Genes: KEI1 and AUR1
   Evidence: PMID 18296751, 9092515

63. IPC synthase (PI (1-18:0, 2-16:1) ceramide-2' (C26)) (r_3454), EC 2.-.-.-
   ceramide-2' (C26) [Golgi] + 1-phosphatidyl-1D-myo-inositol (1-18:0, 2-16:1) [Golgi membrane] -> inositol-P-ceramide B' (C26) [Golgi] + diglyceride (1-18:0, 2-16:1) [Golgi membrane]
   Genes: KEI1 and AUR1
   Evidence: PMID 18296751, 9092515

64. IPC synthase (PI (1-18:1, 2-16:1) ceramide-2' (C26)) (r_3455), EC 2.-.-.-
   ceramide-2' (C26) [Golgi] + 1-phosphatidyl-1D-myo-inositol (1-18:1, 2-16:1) [Golgi membrane] -> inositol-P-ceramide B' (C26) [Golgi] + diglyceride (1-18:1, 2-16:1) [Golgi membrane]
   Genes: KEI1 and AUR1
   Evidence: PMID 18296751, 9092515

65. IPC synthase (PI (1-16:0, 2-18:1) ceramide-2' (C26)) (r_3456), EC 2.-.-.-
   ceramide-2' (C26) [Golgi] + 1-phosphatidyl-1D-myo-inositol (1-16:0, 2-18:1) [Golgi membrane] -> inositol-P-ceramide B' (C26) [Golgi] + diglyceride (1-16:0, 2-18:1) [Golgi membrane]
   Genes: KEI1 and AUR1
   Evidence: PMID 18296751, 9092515

66. IPC synthase (PI (1-16:1, 2-18:1) ceramide-2' (C26)) (r_3457), EC 2.-.-.-
   ceramide-2' (C26) [Golgi] + 1-phosphatidyl-1D-myo-inositol (1-16:1, 2-18:1) [Golgi membrane] -> inositol-P-ceramide B' (C26) [Golgi] + diglyceride (1-16:1, 2-18:1) [Golgi membrane]
   Genes: KEI1 and AUR1
   Evidence: PMID 18296751, 9092515

67. IPC synthase (PI (1-18:0, 2-18:1) ceramide-2' (C26)) (r_3458), EC 2.-.-.-
   ceramide-2' (C26) [Golgi] + 1-phosphatidyl-1D-myo-inositol (1-18:0, 2-18:1) [Golgi membrane] -> inositol-P-ceramide B' (C26) [Golgi] + diglyceride (1-18:0, 2-18:1) [Golgi membrane]
   Genes: KEI1 and AUR1
   Evidence: PMID 18296751, 9092515

68. IPC synthase (PI (1-18:1, 2-18:1) ceramide-2' (C26)) (r_3459), EC 2.-.-.-
   ceramide-2' (C26) [Golgi] + 1-phosphatidyl-1D-myo-inositol (1-18:1, 2-18:1) [Golgi membrane] -> inositol-P-ceramide B' (C26) [Golgi] + diglyceride (1-18:1, 2-18:1) [Golgi membrane]
   Genes: KEI1 and AUR1
   Evidence: PMID 18296751, 9092515

69. IPC synthase (PI (1-16:0, 2-16:1) ceramide-2 (C24)) (r_3460), EC 2.-.-.-
   ceramide-2 (C24) [Golgi] + 1-phosphatidyl-1D-myo-inositol (1-16:0, 2-16:1) [Golgi membrane] -> inositol-P-ceramide B (C24) [Golgi] + diglyceride (1-16:0, 2-16:1) [Golgi membrane]
   Genes: KEI1 and AUR1
   Evidence: PMID 18296751, 9092515

70. MIPC synthase (r_0751), EC 2.-.-.-, 2.4.-.-
   GDP-alpha-D-mannose + inositol-P-ceramide B (C24) -> GDP + H+ + mannosylinositol phosphorylceramide B (C24)  (Golgi)
   Genes: (CSG2 and CSH1) or (CSG2 and SUR1)
   Evidence: PMID 12954640, 18296751
   Note: model.S(604,601) curated (PR #222)

71. inositolphosphotransferase (PI (1-16:0, 2-16:1) MIPC-B (C24)) (r_3380), EC 2.-.-.-
   mannosylinositol phosphorylceramide B (C24) [Golgi] + 1-phosphatidyl-1D-myo-inositol (1-16:0, 2-16:1) [Golgi membrane] -> inositol phosphomannosylinositol phosphoceramide B (C24) [Golgi] + diglyceride (1-16:0, 2-16:1) [Golgi membrane]
   Genes: IPT1
   Evidence: PMID 18296751, 9368028

72. inositolphosphotransferase (PI (1-16:1, 2-16:1) MIPC-B (C24)) (r_3381), EC 2.-.-.-
   mannosylinositol phosphorylceramide B (C24) [Golgi] + 1-phosphatidyl-1D-myo-inositol (1-16:1, 2-16:1) [Golgi membrane] -> inositol phosphomannosylinositol phosphoceramide B (C24) [Golgi] + diglyceride (1-16:1, 2-16:1) [Golgi membrane]
   Genes: IPT1
   Evidence: PMID 18296751, 9368028

73. inositolphosphotransferase (PI (1-18:0, 2-16:1) MIPC-B (C24)) (r_3382), EC 2.-.-.-
   mannosylinositol phosphorylceramide B (C24) [Golgi] + 1-phosphatidyl-1D-myo-inositol (1-18:0, 2-16:1) [Golgi membrane] -> inositol phosphomannosylinositol phosphoceramide B (C24) [Golgi] + diglyceride (1-18:0, 2-16:1) [Golgi membrane]
   Genes: IPT1
   Evidence: PMID 18296751, 9368028

74. inositolphosphotransferase (PI (1-18:1, 2-16:1) MIPC-B (C24)) (r_3383), EC 2.-.-.-
   mannosylinositol phosphorylceramide B (C24) [Golgi] + 1-phosphatidyl-1D-myo-inositol (1-18:1, 2-16:1) [Golgi membrane] -> inositol phosphomannosylinositol phosphoceramide B (C24) [Golgi] + diglyceride (1-18:1, 2-16:1) [Golgi membrane]
   Genes: IPT1
   Evidence: PMID 18296751, 9368028

75. inositolphosphotransferase (PI (1-16:0, 2-18:1) MIPC-B (C24)) (r_3384), EC 2.-.-.-
   mannosylinositol phosphorylceramide B (C24) [Golgi] + 1-phosphatidyl-1D-myo-inositol (1-16:0, 2-18:1) [Golgi membrane] -> inositol phosphomannosylinositol phosphoceramide B (C24) [Golgi] + diglyceride (1-16:0, 2-18:1) [Golgi membrane]
   Genes: IPT1
   Evidence: PMID 18296751, 9368028

76. inositolphosphotransferase (PI (1-16:1, 2-18:1) MIPC-B (C24)) (r_3385), EC 2.-.-.-
   mannosylinositol phosphorylceramide B (C24) [Golgi] + 1-phosphatidyl-1D-myo-inositol (1-16:1, 2-18:1) [Golgi membrane] -> inositol phosphomannosylinositol phosphoceramide B (C24) [Golgi] + diglyceride (1-16:1, 2-18:1) [Golgi membrane]
   Genes: IPT1
   Evidence: PMID 18296751, 9368028

77. inositolphosphotransferase (PI (1-18:0, 2-18:1) MIPC-B (C24)) (r_3386), EC 2.-.-.-
   mannosylinositol phosphorylceramide B (C24) [Golgi] + 1-phosphatidyl-1D-myo-inositol (1-18:0, 2-18:1) [Golgi membrane] -> inositol phosphomannosylinositol phosphoceramide B (C24) [Golgi] + diglyceride (1-18:0, 2-18:1) [Golgi membrane]
   Genes: IPT1
   Evidence: PMID 18296751, 9368028

78. inositolphosphotransferase (PI (1-18:1, 2-18:1) MIPC-B (C24)) (r_3387), EC 2.-.-.-
   mannosylinositol phosphorylceramide B (C24) [Golgi] + 1-phosphatidyl-1D-myo-inositol (1-18:1, 2-18:1) [Golgi membrane] -> inositol phosphomannosylinositol phosphoceramide B (C24) [Golgi] + diglyceride (1-18:1, 2-18:1) [Golgi membrane]
   Genes: IPT1
   Evidence: PMID 18296751, 9368028

79. IPC synthase (PI (1-16:1, 2-16:1) ceramide-2 (C24)) (r_3461), EC 2.-.-.-
   ceramide-2 (C24) [Golgi] + 1-phosphatidyl-1D-myo-inositol (1-16:1, 2-16:1) [Golgi membrane] -> inositol-P-ceramide B (C24) [Golgi] + diglyceride (1-16:1, 2-16:1) [Golgi membrane]
   Genes: KEI1 and AUR1
   Evidence: PMID 18296751, 9092515

80. IPC synthase (PI (1-18:0, 2-16:1) ceramide-2 (C24)) (r_3462), EC 2.-.-.-
   ceramide-2 (C24) [Golgi] + 1-phosphatidyl-1D-myo-inositol (1-18:0, 2-16:1) [Golgi membrane] -> inositol-P-ceramide B (C24) [Golgi] + diglyceride (1-18:0, 2-16:1) [Golgi membrane]
   Genes: KEI1 and AUR1
   Evidence: PMID 18296751, 9092515

81. IPC synthase (PI (1-18:1, 2-16:1) ceramide-2 (C24)) (r_3463), EC 2.-.-.-
   ceramide-2 (C24) [Golgi] + 1-phosphatidyl-1D-myo-inositol (1-18:1, 2-16:1) [Golgi membrane] -> inositol-P-ceramide B (C24) [Golgi] + diglyceride (1-18:1, 2-16:1) [Golgi membrane]
   Genes: KEI1 and AUR1
   Evidence: PMID 18296751, 9092515

82. IPC synthase (PI (1-16:0, 2-18:1) ceramide-2 (C24)) (r_3464), EC 2.-.-.-
   ceramide-2 (C24) [Golgi] + 1-phosphatidyl-1D-myo-inositol (1-16:0, 2-18:1) [Golgi membrane] -> inositol-P-ceramide B (C24) [Golgi] + diglyceride (1-16:0, 2-18:1) [Golgi membrane]
   Genes: KEI1 and AUR1
   Evidence: PMID 18296751, 9092515

83. IPC synthase (PI (1-16:1, 2-18:1) ceramide-2 (C24)) (r_3465), EC 2.-.-.-
   ceramide-2 (C24) [Golgi] + 1-phosphatidyl-1D-myo-inositol (1-16:1, 2-18:1) [Golgi membrane] -> inositol-P-ceramide B (C24) [Golgi] + diglyceride (1-16:1, 2-18:1) [Golgi membrane]
   Genes: KEI1 and AUR1
   Evidence: PMID 18296751, 9092515

84. IPC synthase (PI (1-18:0, 2-18:1) ceramide-2 (C24)) (r_3466), EC 2.-.-.-
   ceramide-2 (C24) [Golgi] + 1-phosphatidyl-1D-myo-inositol (1-18:0, 2-18:1) [Golgi membrane] -> inositol-P-ceramide B (C24) [Golgi] + diglyceride (1-18:0, 2-18:1) [Golgi membrane]
   Genes: KEI1 and AUR1
   Evidence: PMID 18296751, 9092515

85. IPC synthase (PI (1-18:1, 2-18:1) ceramide-2 (C24)) (r_3467), EC 2.-.-.-
   ceramide-2 (C24) [Golgi] + 1-phosphatidyl-1D-myo-inositol (1-18:1, 2-18:1) [Golgi membrane] -> inositol-P-ceramide B (C24) [Golgi] + diglyceride (1-18:1, 2-18:1) [Golgi membrane]
   Genes: KEI1 and AUR1
   Evidence: PMID 18296751, 9092515